# Fructose and mannose metabolism - Pseudomonas sp. KU43P
KEGG pathway pskp00051
Organism: Pseudomonas sp. KU43P (Prokaryotes > Bacteria > other Gammaproteobacteria > Pseudomonas)
Genes are placed on KEGG's reference pathway by orthology. The organism may not use every step.
Only part of this genome's gene assignments is listed here.
Class: Metabolism > Carbohydrate metabolism

GDP-Man biosynthesis, Fru-6P => GDP-Man (module M01000, complete in this genome):
Step 1: D-Fructose 6-phosphate <=> D-Mannose 6-phosphate. D-Mannose 6-phosphate <=> D-Fructose 6-phosphate (R00772, EC 5.3.1.8). Catalysed by mannose-1-phosphate guanylyltransferase / mannose-6-phosphate isomerase: KU43P_37270.
Step 2: D-Mannose 6-phosphate <=> D-Mannose 1-phosphate. Reaction R01818.
Step 3: D-Mannose 1-phosphate => GDP-mannose. GTP + D-Mannose 1-phosphate <=> Diphosphate + GDP-mannose (R00885, EC 2.7.7.13). Catalysed by mannose-1-phosphate guanylyltransferase / mannose-6-phosphate isomerase: KU43P_37270.

Further reactions:
* D-Fructose 1,6-bisphosphate => D-Fructose 6-phosphate. D-Fructose 1,6-bisphosphate + H2O <=> D-Fructose 6-phosphate + Orthophosphate (R00762, EC 3.1.3.11). Catalysed by fructose-1,6-bisphosphatase I: fbp (KU43P_03600).
* D-Fructose 1,6-bisphosphate <=> D-Glyceraldehyde 3-phosphate. D-Fructose 1,6-bisphosphate <=> Glycerone phosphate + D-Glyceraldehyde 3-phosphate (R01068, EC 4.1.2.13). Catalysed by fructose-bisphosphate aldolase, class II: fba (KU43P_04480).
* D-Glyceraldehyde 3-phosphate <=> Glycerone phosphate (R01015, EC 5.3.1.1). Catalysed by triosephosphate isomerase (TIM): tpiA (KU43P_46320).
* D-Fructose 1-phosphate <=> Glycerone phosphate + D-Glyceraldehyde (R02568, EC 4.1.2.13). Catalysed by fructose-bisphosphate aldolase, class II: fba.
* D-Fructose 1-phosphate => D-Fructose 1,6-bisphosphate. ATP + D-Fructose 1-phosphate <=> ADP + D-Fructose 1,6-bisphosphate (R13203, EC 2.7.1.56). Catalysed by 1-phosphofructokinase: fruK (KU43P_08530).
* GDP-D-mannuronate => (beta-D-Mannuronate)n. GDP-D-mannuronate + (beta-D-Mannuronate)n <=> (beta-D-Mannuronate)n + GDP (R08692, EC 2.4.1.33). Catalysed by mannuronan synthase: alg44_1 (KU43P_18920), alg44_2 (KU43P_44580).

Modules complete in this genome:
* GDP-Man biosynthesis, Fru-6P => GDP-Man (M01000)
